One subsystem of AGORA 1.03 Listeria monocytogenes SLCC 7179, a genome-scale metabolic model of Listeria monocytogenes SLCC 7179: 5 reactions and 3 genes.

1. Acetyl-CoA:acetoacetyl-CoA transferase, reversible
   Acetoacetyl-CoA + acetate <-> acetoacetate + Acetyl-CoA  (cytosol)
   Genes: 879090.7.peg.2155

2. acetoin dehydrogenase complex
   (R)-Acetoin + CoA + NAD+ <-> acetaldehyde + Acetyl-CoA + H+ + NADH  (cytosol)

3. Acetyl-CoA:butyrate-CoA transferase, reversible
   acetate + Butanoyl-CoA <-> Acetyl-CoA + butyrate  (cytosol)
   Genes: 879090.7.peg.2155

4. Butyrate kinase, reversible, EC 2.7.2.7
   ATP + butyrate <-> ADP + Butanoyl phosphate  (cytosol)
   Genes: 879090.7.peg.1344

5. acetolactate decarboxylase, EC 4.1.1.5
   (S)-2-Acetolactate + H+ -> (R)-Acetoin + CO2  (cytosol)
   Genes: 879090.7.peg.1969

Subsystem: Butanoate metabolism